AGORA2 Escherichia coli PA25: Pentose and glucuronate interconversions
Organism: Escherichia coli PA25
14 reactions and 14 genes.

1. arabinose-5-phosphate isomerase (A5PISO), EC 5.3.1.13
   D-ribulose 5-phosphate(2-) <-> D-Arabinose 5-phosphate  (cytosol)
   Genes: ECPA25_RS07125

2. altronate hydrolase (ALTRH), EC 4.2.1.7
   D-Altronate -> 2-Dehydro-3-deoxy-D-gluconate + H2O  (cytosol)
   Genes: ECPA25_RS07640

3. 2-dehydro-3-deoxygluconokinase (DDGLK), EC 2.7.1.178, 2.7.1.45
   2-Dehydro-3-deoxy-D-gluconate + ATP -> 2-Dehydro-3-deoxy-D-gluconate 6-phosphate + ADP + H+  (cytosol)
   Genes: ECPA25_RS05500

4. L-arabinose isomerase (ARAI), EC 5.3.1.4
   L-arabinose <-> L-Ribulose  (cytosol)
   Genes: ECPA25_RS00670

5. glucuronate isomerase (D-glucuronate) (GUI1), EC 5.3.1.12
   D-glucuronate <-> D-Fructuronate  (cytosol)
   Genes: ECPA25_RS07635

6. Mannonate oxidoreductase (MANAO), EC 1.1.1.57
   D-Mannonate + NAD+ <-> D-Fructuronate + H+ + NADH  (cytosol)
   Genes: ECPA25_RS16280 or ECPA25_RS01400

7. glucuronate isomerase (D-galacturonate) (GUI2), EC 5.3.1.12
   D-Galacturonate <-> D-Tagaturonate  (cytosol)
   Genes: ECPA25_RS07635

8. tagaturonate reductase (TAGURr), EC 1.1.1.58
   D-Altronate + NAD+ <-> H+ + NADH + D-Tagaturonate  (cytosol)
   Genes: ECPA25_RS16400

9. 3-keto-L-gulonate 6-phosphate decarboxylase (KG6PDC), EC 4.1.1.85
   3-keto-L-gulonate-6-phosphate + H+ -> CO2 + L-Xylulose 5-phosphate  (cytosol)
   Genes: ECPA25_RS01900

10. L-ribulose-5-phosphate 3-epimerase (RB5PE), EC 5.1.3.22, 5.-.-.-
   L-Ribulose 5-phosphate <-> L-Xylulose 5-phosphate  (cytosol)
   Genes: 1005500.3.3965_38.peg

11. D-mannonate hydrolyase (MNNH), EC 4.2.1.8
   D-Mannonate -> 2-Dehydro-3-deoxy-D-gluconate + H2O  (cytosol)
   Genes: ECPA25_RS01405

12. L-ribulose-phosphate 4-epimerase (RBP4E), EC 5.1.3.4
   L-Ribulose 5-phosphate <-> D-xylulose 5-phosphate(2-)  (cytosol)
   Genes: ECPA25_RS00675

13. Rhamnulokinase (RMK2), EC 2.7.1.5
   ATP + L-xylulose <-> ADP + H+ + L-Xylulose 1-phosphate  (cytosol)
   Genes: ECPA25_RS03460

14. xylose isomerase (XYLI1), EC 5.3.1.5
   aldehydo-D-xylose <-> D-xylulose  (cytosol)
   Genes: ECPA25_RS05265